One subsystem of Bifidobacterium_35 (cgj-tang/MAMBO_MCMC_run), a genome-scale metabolic model of an organism or community that the file does not name: 8 reactions and 2 genes.
The model file names no subsystems; reactions are grouped by the subsystem or pathway that their identifiers have in BiGG, VMH, KEGG or MetaCyc, so a group may be only a fragment of its pathway.

reaction | equation | compartment | EC | gene rule | PMID
L-Tyrosine:2-oxoglutarate aminotransferase | 2-Oxoglutarate + L-Tyrosine <=> L-Glutamate + p-hydroxyphenylpyruvate | cytosol_0 | 2.6.1.1, 2.6.1.5, 2.6.1.57 | (kb|g.26897.CDS.524) or ((kb|g.26897.CDS.568) and unknown gene) | -
chorismate pyruvate-lyase (4-hydroxybenzoate-forming) | Chorismate => Pyruvate + 4-Hydroxybenzoate | cytosol_0 | 4.1.3.40 | unknown gene | -
Hydroxybenzoate octaprenyltransferase | 4-Hydroxybenzoate + Farnesylfarnesylgeraniol => PPi + 3-Octaprenyl-4-hydroxybenzoate | cytosol_0 | 2.5.1.-, 2.5.1.39 | unknown gene | -
Octaprenyl-hydroxybenzoate decarboxylase | H+ + 3-Octaprenyl-4-hydroxybenzoate => CO2 + 2-Octaprenylphenol | cytosol_0 | 4.1.1.- | unknown gene | -
rxn03397_c0 | S-Adenosyl-L-methionine + 2-Octaprenyl-6-methoxy-1,4-benzoquinone => S-Adenosyl-homocysteine + H+ + 2-Octaprenyl-3-methyl-6-methoxy-1,4-benzoquinone | cytosol_0 | 2.1.1.201 | unknown gene | -
2-Octaprenyl-3-methyl-6-methoxy-1,4-benzoquinone ,NADPH2:oxygen | NADPH + O2 + 2-Octaprenyl-3-methyl-6-methoxy-1,4-benzoquinone => H2O + NADP + 2-Octaprenyl-3-methyl-5-hydroxy-6-methoxy-1,4-benzoquinone | cytosol_0 | 1.14.13.- | unknown gene | -
3-demethylubiquinone-9 3-o-methyltransferase | S-Adenosyl-L-methionine + 2-Octaprenyl-3-methyl-5-hydroxy-6-methoxy-1,4-benzoquinone => S-Adenosyl-homocysteine + Ubiquinone-8 | cytosol_0 | 2.1.1.64 | unknown gene | -
2-octaprenyl-6-hydroxyphenol methylase | S-Adenosyl-L-methionine + 2-Octaprenyl-6-hydroxyphenol => S-Adenosyl-homocysteine + H+ + 2-Octaprenyl-6-methoxyphenol | cytosol_0 | 2.1.1.222 | unknown gene | -

Subsystem: Ubiquinone and other terpenoid-quinone biosynthesis